# Biosynthesis of unsaturated fatty acids - Enterobacter hormaechei subsp. xiangfangensis 34399
KEGG pathway eclx01040
Organism: Enterobacter hormaechei subsp. xiangfangensis 34399 (Prokaryotes > Bacteria > Enterobacteria > Enterobacter)
Genes are placed on KEGG's reference pathway by orthology. The organism may not use every step.
Class: Metabolism > Lipid metabolism

[Reactions]
  Palmitoyl-CoA => Hexadecanoic acid. Palmitoyl-CoA + H2O <=> CoA + Hexadecanoic acid (R01274, EC 3.1.2.2, 3.1.2.20, 3.1.2.-). Catalysed by acyl-CoA thioesterase I: LI66_05245; acyl-CoA thioesterase II: LI66_05005; acyl-CoA thioesterase: LI66_12320.
